Reactions with no subsystem in an organism or community that the file does not name (part 7 of 10)
Subsystem of pairedModel_1A01_Kbase.sbml_AS40_Kbase (ashi198/FBA_analysis), a genome-scale metabolic model of an organism or community that the file does not name. It holds 2070 reactions.

reaction | equation | compartment | EC | gene rule | PMID
AS40_Kbase.sbml_R_rxn01129_c0: dATP uridine 5 phosphotransferase | dATP + Uridine <=> H plus + UMP + dADP | cytosol_0 | - | - | -
AS40_Kbase.sbml_R_rxn00910_c0: 5 methyltetrahydrofolate NADP plus oxidoreductase | NADP + 5 Methyltetrahydrofolate <=> H plus + NADPH + 5 10 Methylenetetrahydrofolate | cytosol_0 | - | - | -
AS40_Kbase.sbml_R_rxn05434_c0: 6 methyl trans oct 2 enoyl ACP NAD plus oxidoreductase A specific | H plus + NADH + 6 methyl trans oct 2 enoyl ACP => NAD + 6 methyl octanoyl ACP | cytosol_0 | - | - | -
AS40_Kbase.sbml_R_rxn02679_c0: Octanoyl CoA oxygen 2 oxidoreductase | H plus + FAD + Octanoyl CoA <=> FADH2 + 2E Octenoyl CoA | cytosol_0 | - | - | -
AS40_Kbase.sbml_R_rxn03247_c0: S Hydroxyoctanoyl CoA hydro lyase | S Hydroxyoctanoyl CoA <=> H2O + 2E Octenoyl CoA | cytosol_0 | - | - | -
AS40_Kbase.sbml_R_rxn14372_c0: carbamoyl phosphate N2 succinyl L ornithine carbamoyltransferase | H plus + Carbamoylphosphate + N2 Succinyl L ornithine => Phosphate + N Succinyl L citrulline | cytosol_0 | - | - | -
AS40_Kbase.sbml_R_rxn05350_c0: hexanoyl acyl carrier protein malonyl acyl carrier protein C acyltransferase decarboxylating | H plus + Malonyl acyl carrierprotein + Hexanoyl ACP => CO2 + ACP + 3 oxooctanoyl acp | cytosol_0 | - | - | -
AS40_Kbase.sbml_R_rxn05341_c0: 3R 3 Hydroxyoctanoyl acyl carrier protein NADP plus oxidoreductase | NADP + R 3 Hydroxyoctanoyl acyl carrier protein <=> H plus + NADPH + 3 oxooctanoyl acp | cytosol_0 | - | - | -
AS40_Kbase.sbml_R_rxn09198_c0: Phosphatidylserine decarboxylase n C14 0 | 2 H plus + phosphatidylserine ditetradecanoyl => CO2 + phosphatidylethanolamine ditetradecanoyl | cytosol_0 | - | - | -
AS40_Kbase.sbml_R_rxn05064_c0: carbamate hydro lyase | 2 H plus + Carbamate => CO2 + NH3 | cytosol_0 | - | - | -
AS40_Kbase.sbml_R_rxn02842_c0: R04049 | NAD + 2 Deoxy D gluconate <=> H plus + NADH + 3 Dehydro 2 deoxy D gluconate | cytosol_0 | - | - | -
AS40_Kbase.sbml_R_rxn05437_c0: 12 methyl trans tetra dec 2 enoyl ACP NAD plus oxidoreductase A specific | H plus + NADH + 12 methyl trans tetra dec 2 enoyl ACP => NAD + 12 methyl tetra decanoyl ACP | cytosol_0 | - | - | -
AS40_Kbase.sbml_R_rxn00837_c0: inosine 5 phosphate NADP plus oxidoreductase aminating | 2 H plus + NADPH + GMP => IMP + NADP + NH3 | cytosol_0 | - | - | -
AS40_Kbase.sbml_R_rxn00838_c0: IMP L aspartate ligase GDP forming | IMP + L Aspartate + GTP => 2 H plus + Phosphate + GDP + Adenylosuccinate | cytosol_0 | - | - | -
AS40_Kbase.sbml_R_rxn08976_c0: quinone reductase | H plus + NADH + 2 Demethylmenaquinone 8 => NAD + 2 Demethylmenaquinol 8 | cytosol_0 | - | - | -
AS40_Kbase.sbml_R_rxn08528_c0: fumarate reductase | Fumarate + 2 Demethylmenaquinol 8 => Succinate + 2 Demethylmenaquinone 8 | cytosol_0 | - | - | -
AS40_Kbase.sbml_R_rxn01973_c0: N Succinyl LL 2 6 diaminoheptanedioate amidohydrolase | H2O + N Succinyl L 2 6 diaminopimelate <=> Succinate + LL 2 6 Diaminopimelate | cytosol_0 | - | - | -
AS40_Kbase.sbml_R_rxn15395_c0: O Succinyl L homoserine succinate lyase adding cysteine | L Cysteine + O Succinyl L homoserine <=> H plus + Succinate + L Cystathionine | cytosol_0 | - | - | -
AS40_Kbase.sbml_R_rxn09202_c0: Phosphatidylserine decarboxylase n C18 0 | 2 H plus + phosphatidylserine dioctadecanoyl => CO2 + phosphatidylethanolamine dioctadecanoyl | cytosol_0 | - | - | -
AS40_Kbase.sbml_R_rxn00097_c0: ATP AMP phosphotransferase | H plus + ATP + AMP <=> 2 ADP | cytosol_0 | - | - | -
AS40_Kbase.sbml_R_rxn01217_c0: dCMP aminohydrolase | H plus + H2O + dCMP => NH3 + dUMP | cytosol_0 | - | - | -
AS40_Kbase.sbml_R_rxn01521_c0: 2 Deoxyuridine 5 monophosphate phosphohydrolase | H2O + dUMP => Phosphate + Deoxyuridine | cytosol_0 | - | - | -
AS40_Kbase.sbml_R_rxn01518_c0: ATP deoxyuridine 5 phosphotransferase | ATP + Deoxyuridine => H plus + ADP + dUMP | cytosol_0 | - | - | -
AS40_Kbase.sbml_R_rxn05324_c0: Dodecanoyl acyl carrier protein malonyl CoA C acyltransferasedecarboxylating oxoacyl and enoyl reducing | 2 H plus + NADH + 2E Dodecenoyl acp => NAD + Dodecanoyl ACP | cytosol_0 | - | - | -
AS40_Kbase.sbml_R_rxn05345_c0: dodecanoyl acyl carrier protein malonyl acyl carrier protein C acyltransferase decarboxylating | Malonyl acyl carrierprotein + Dodecanoyl ACP => CO2 + ACP + 3 oxotetradecanoyl acp | cytosol_0 | - | - | -
AS40_Kbase.sbml_R_rxn05342_c0: 3R 3 Hydroxytetradecanoyl acyl carrier protein NADP plus oxidoreductase | NADP + HMA <=> NADPH + 3 oxotetradecanoyl acp | cytosol_0 | - | - | -
AS40_Kbase.sbml_R_rxn05458_c0: Acyl carrier protein acetyltransferase | H plus + CoA + hexadecanoyl acp <=> ACP + Palmitoyl CoA | cytosol_0 | - | - | -
AS40_Kbase.sbml_R_rxn00946_c0: Palmitoyl CoA oxygen 2 oxidoreductase | H plus + FAD + Palmitoyl CoA <=> FADH2 + 2E Hexadecenoyl CoA | cytosol_0 | - | - | -
AS40_Kbase.sbml_R_rxn03240_c0: S 3 Hydroxyhexadecanoyl CoA hydro lyase | S 3 Hydroxyhexadecanoyl CoA <=> H2O + 2E Hexadecenoyl CoA | cytosol_0 | - | - | -
AS40_Kbase.sbml_R_rxn06022_c0: Acyl carrier protein 4 pantetheine phosphohydrolase | H2O + ACP => 2 H plus + Phosphopantetheine + apo ACP | cytosol_0 | - | - | -
AS40_Kbase.sbml_R_rxn03535_c0: ATP cobIyrinic acid a c diamide Cobeta adenosyltransferase | H plus + ATP + CobIyrinate diamide => Triphosphate + Adenosyl cobyrinate diamide | cytosol_0 | - | - | -
AS40_Kbase.sbml_R_rxn02986_c0: 2 amino 4 hydroxy 6 erythro 1 2 3 trihydroxypropyl dihydropteridine triphosphate lyase | 7 8 Dihydroneopterin 3 triphosphate <=> Triphosphate + 6 Pyruvoyltetrahydropterin | cytosol_0 | - | - | -
AS40_Kbase.sbml_R_rxn10052_c0: adenylate kinase Inorganic triphosphate | AMP + Triphosphate <=> PPi + ADP | cytosol_0 | - | - | -
AS40_Kbase.sbml_R_rxn00104_c0: polyphosphate kinase | PPi + H plus + ATP <=> ADP + Triphosphate | cytosol_0 | - | - | -
AS40_Kbase.sbml_R_rxn42230_c0: rxn42230 | 2 ATP + Reduced Flavoproteins + 2 CbiII <=> 3 H plus + 2 Triphosphate + 2 Adenosyl cobinamide + Oxidized Flavoproteins | cytosol_0 | - | - | -
AS40_Kbase.sbml_R_rxn00926_c0: Adenine aminohydrolase | H plus + H2O + Adenine => HYXN + NH3 | cytosol_0 | - | - | -
AS40_Kbase.sbml_R_rxn00836_c0: IMP diphosphate phospho D ribosyltransferase | PRPP + HYXN => PPi + H plus + IMP | cytosol_0 | - | - | -
AS40_Kbase.sbml_R_rxn02720_c0: Lauroyl CoA acceptor 2 3 oxidoreductase | H plus + FAD + Lauroyl CoA <=> FADH2 + 2E Dodecenoyl CoA | cytosol_0 | - | - | -
AS40_Kbase.sbml_R_rxn02911_c0: S 3 Hydroxydodecanoyl CoA hydro lyase | S 3 Hydroxydodecanoyl CoA <=> H2O + 2E Dodecenoyl CoA | cytosol_0 | - | - | -
AS40_Kbase.sbml_R_rxn03951_c0: NAD dependent threonine 4 phosphate dehydrogenase | NAD + 4 Phosphonooxy threonine <=> H plus + NADH + 2 Amino 3 oxo 4 phosphonooxybutyrate | cytosol_0 | - | - | -
AS40_Kbase.sbml_R_rxn01354_c0: dGTP pyruvate 2 O phosphotransferase | Pyruvate + dGTP <=> H plus + Phosphoenolpyruvate + dGDP | cytosol_0 | - | - | -
AS40_Kbase.sbml_R_rxn01316_c0: phosphoenolpyruvate N acetyl D mannosamine C 1 carboxyvinyltransferase phosphate hydrolysing 2 carboxy 2 oxoethyl forming | Phosphoenolpyruvate + H2O + N Acetyl D mannosamine => Phosphate + Neu5Ac | cytosol_0 | - | - | -
AS40_Kbase.sbml_R_rxn00827_c0: CTP N acetylneuraminate cytidylyltransferase | CTP + Neu5Ac => PPi + H plus + CMP N acetylneuraminate | cytosol_0 | - | - | -
AS40_Kbase.sbml_R_rxn00612_c0: sn Glycerol 3 phosphate NADP plus 2 oxidoreductase | NADP + Glycerol 3 phosphate <=> H plus + NADPH + Glycerone phosphate | cytosol_0 | - | - | -
AS40_Kbase.sbml_R_rxn05461_c0: 3 Hydroxyoctodecanoyl ACP NADP plus oxidoreductase | H plus + NADPH + 3 Oxooctodecanoyl ACP <=> NADP + 3 Hydroxyoctodecanoyl ACP | cytosol_0 | - | - | -
AS40_Kbase.sbml_R_rxn05462_c0: trans Octodec 2 enoyl ACP hydro lyase | 3 Hydroxyoctodecanoyl ACP <=> H2O + trans Octodec 2 enoyl ACP | cytosol_0 | - | - | -
AS40_Kbase.sbml_R_rxn02159_c0: L Histidinol NAD plus oxidoreductase | NAD + L Histidinol <=> H plus + NADH + L Histidinal | cytosol_0 | - | - | -
AS40_Kbase.sbml_R_rxn01438_c0: L Kynurenine NADPH oxygen oxidoreductase 3 hydroxylating | H plus + NADPH + O2 + L Kynurenine => NADP + H2O + 3 Hydroxy L kynurenine | cytosol_0 | - | - | -
AS40_Kbase.sbml_R_rxn01930_c0: 3 Hydroxy L kynurenine hydrolase | H2O + 3 Hydroxy L kynurenine => H plus + L Alanine + 3 Hydroxyanthranilate | cytosol_0 | - | - | -
AS40_Kbase.sbml_R_rxn12641_c0: RXN0 6977c | H2O + L alanylglycine <=> Glycine + L Alanine | cytosol_0 | - | - | -
AS40_Kbase.sbml_R_rxn12637_c0: RXN0 6987c | H2O + gly asp L <=> Glycine + L Aspartate | cytosol_0 | - | - | -
AS40_Kbase.sbml_R_rxn12846_c0: Gly Phe aminopeptidase | H2O + Gly Phe <=> Glycine + L Phenylalanine | cytosol_0 | - | - | -
AS40_Kbase.sbml_R_rxn00692_c0: 5 10 Methylenetetrahydrofolate glycine hydroxymethyltransferase | H2O + Glycine + 5 10 Methylenetetrahydrofolate <=> L Serine + Tetrahydrofolate | cytosol_0 | - | - | -
AS40_Kbase.sbml_R_rxn00423_c0: acetyl CoA L serine O acetyltransferase | Acetyl CoA + L Serine => CoA + O Acetyl L serine | cytosol_0 | - | - | -
AS40_Kbase.sbml_R_rxn05733_c0: O3 acetyl L serine thiosulfate 2 amino 2 carboxyethyltransferase reducing L cysteine forming | O Acetyl L serine + H2S2O3 + trdrd => H plus + L Cysteine + Acetate + Sulfite + trdox | cytosol_0 | - | - | -
AS40_Kbase.sbml_R_rxn00175_c0: Acetate CoA ligase AMP forming | CoA + ATP + Acetate => PPi + H plus + Acetyl CoA + AMP | cytosol_0 | - | - | -
AS40_Kbase.sbml_R_rxn00173_c0: acetyl CoA phosphate acetyltransferase | Acetyl CoA + Phosphate => CoA + Acetylphosphate | cytosol_0 | - | - | -
AS40_Kbase.sbml_R_rxn00225_c0: ATP acetate phosphotransferase | ADP + Acetylphosphate => ATP + Acetate | cytosol_0 | - | - | -
AS40_Kbase.sbml_R_rxn07879_c0: 3 hydroxy 3 4 methylpent 3 en 1 ylglutaryl CoA acetate lyase 7 methyl 3 oxooct 6 enoyl CoA forming | 3 Hydroxy 3 4 methylpent 3 en 1 ylglutaryl CoA <=> Acetate + 7 Methyl 3 oxo 6 octenoyl CoA | cytosol_0 | - | - | -
AS40_Kbase.sbml_R_rxn00469_c0: N2 Acetyl L ornithine amidohydrolase | H2O + N Acetylornithine <=> Acetate + Ornithine | cytosol_0 | - | - | -
AS40_Kbase.sbml_R_rxn03146_c0: UDP 3 O 3R 3 hydroxymyristoyl N acetylglucosamine amidohydrolase | H2O + UDP 3 O beta hydroxymyristoyl N acetylglucosamine <=> Acetate + UDP 3 O beta hydroxymyristoyl D glucosamine | cytosol_0 | - | - | -
AS40_Kbase.sbml_R_rxn15972_c0: N acetyl L citrulline amidohydrolase | H2O + N Acetyl L citrulline <=> Acetate + Citrulline | cytosol_0 | - | - | -
AS40_Kbase.sbml_R_rxn01434_c0: L Citrulline L aspartate ligase AMP forming | ATP + L Aspartate + Citrulline => PPi + 2 H plus + AMP + L Argininosuccinate | cytosol_0 | - | - | -
AS40_Kbase.sbml_R_rxn03419_c0: formamidopyrimidine nucleoside triphosphate amidohydrolase | H2O + Formamidopyrimidine nucleoside triphosphate <=> H plus + Formate + 2 5 Diaminopyrimidine nucleoside triphosphate | cytosol_0 | - | - | -
AS40_Kbase.sbml_R_rxn00371_c0: Formate NAD plus oxidoreductase | NAD + Formate => NADH + CO2 | cytosol_0 | - | - | -
AS40_Kbase.sbml_R_rxn08131_c0: 4 amino 2 methyl 5 phosphomethylpyrimidine synthetase | NAD + H2O + AIR <=> 4 H plus + NADH + 2 Formate + 4 Amino 5 phosphomethyl 2 methylpyrimidine | cytosol_0 | - | - | -
AS40_Kbase.sbml_R_rxn20643_c0: thiC gene name | S Adenosyl L methionine + AIR <=> H plus + Formate + L Methionine + 5 Deoxyadenosine + 4 Amino 5 phosphomethyl 2 methylpyrimidine + CO | cytosol_0 | - | - | -
AS40_Kbase.sbml_R_rxn06077_c0: L methionine oxidized thioredoxin S oxidoreductase | H2O + trdox + L Methionine <=> trdrd + L Methionine S oxide | cytosol_0 | - | - | -
AS40_Kbase.sbml_R_rxn06078_c0: O acetyl L homoserine acetate lyase L homocysteine forming | H2S2O3 + trdrd + O Acetyl L homoserine => H plus + Homocysteine + Acetate + Sulfite + trdox | cytosol_0 | - | - | -
AS40_Kbase.sbml_R_rxn05890_c0: nitric oxide oxidized azurin oxidoreductase | H2O + NO + Oxidized azurin <=> 2 H plus + Nitrite + Reduced azurin | cytosol_0 | - | - | -
AS40_Kbase.sbml_R_rxn05435_c0: 8 methyl trans dec 2 enoyl ACP NAD plus oxidoreductase A specific | H plus + NADH + 8 methyl trans dec 2 enoyl ACP => NAD + 8 methyl decanoyl ACP | cytosol_0 | - | - | -
AS40_Kbase.sbml_R_rxn05450_c0: 14 methyl trans pentadec 2 enoyl ACP NAD plus oxidoreductase A specific | H plus + NADH + 14 methyl trans pentadec 2 enoyl ACP => NAD + 14 methyl pentadecanoyl ACP | cytosol_0 | - | - | -
AS40_Kbase.sbml_R_rxn05443_c0: 13 methyl trans tetra dec 2 enoyl ACP NAD plus oxidoreductase A specific | H plus + NADH + 13 methyl trans tetra dec 2 enoyl ACP => NAD + 13 methyl tetra decanoyl ACP | cytosol_0 | - | - | -
AS40_Kbase.sbml_R_rxn01465_c0: S dihydroorotate amidohydrolase | H2O + S Dihydroorotate <=> H plus + N Carbamoyl L aspartate | cytosol_0 | - | - | -
AS40_Kbase.sbml_R_rxn01301_c0: L Homoserine NAD plus oxidoreductase | NAD + L Homoserine <=> H plus + NADH + L Aspartate4 semialdehyde | cytosol_0 | - | - | -
AS40_Kbase.sbml_R_rxn01643_c0: L Aspartate 4 semialdehyde NADP plus oxidoreductase phosphorylating | H plus + NADPH + 4 Phospho L aspartate => NADP + Phosphate + L Aspartate4 semialdehyde | cytosol_0 | - | - | -
AS40_Kbase.sbml_R_rxn01644_c0: L Aspartate 4 semialdehyde hydro lyase adding pyruvate and cyclizing | Pyruvate + L Aspartate4 semialdehyde => H plus + 2 H2O + Dihydrodipicolinate | cytosol_0 | - | - | -
AS40_Kbase.sbml_R_rxn00707_c0: ITP cytidine 5 phosphotransferase | Cytidine + ITP <=> H plus + CMP + IDP | cytosol_0 | - | - | -
AS40_Kbase.sbml_R_rxn00879_c0: myo Inositol NAD plus 2 oxidoreductase | NAD + L Inositol <=> H plus + NADH + 2 Inosose | cytosol_0 | - | - | -
AS40_Kbase.sbml_R_rxn05448_c0: 10 methyl trans undec 2 enoyl ACP NAD plus oxidoreductase A specific | H plus + NADH + 10 methyl trans undec 2 enoyl ACP => NAD + 10 methyl undecanoyl ACP | cytosol_0 | - | - | -
AS40_Kbase.sbml_R_rxn05446_c0: 6 methyl trans hept 2 enoyl ACP NAD plus oxidoreductase A specific | H plus + NADH + 6 methyl trans hept 2 enoyl ACP => NAD + 6 methyl heptanoyl ACP | cytosol_0 | - | - | -
AS40_Kbase.sbml_R_rxn02774_c0: S Adenosyl L methionine uroporphyrin III C methyltransferase | NAD + Precorrin 2 <=> 2 H plus + NADH + Sirohydrochlorin | cytosol_0 | - | - | -
AS40_Kbase.sbml_R_rxn09562_c0: Guanylate kinase | H plus + dATP + GMP <=> GDP + dADP | cytosol_0 | - | - | -
AS40_Kbase.sbml_R_rxn01128_c0: dATP cytidine 5 phosphotransferase | Cytidine + dATP <=> H plus + CMP + dADP | cytosol_0 | - | - | -
AS40_Kbase.sbml_R_rxn01501_c0: Mevalonate NADP plus oxidoreductase CoA acylating | 2 H plus + 2 NADPH + HMG CoA => CoA + 2 NADP + Mevalonic acid | cytosol_0 | - | - | -
AS40_Kbase.sbml_R_rxn01607_c0: ATP R mevalonate 5 phosphotransferase | ATP + Mevalonic acid => H plus + ADP + 5 phosphomevalonate | cytosol_0 | - | - | -
AS40_Kbase.sbml_R_rxn03435_c0: 2 3 Dihydroxy 3 methylpentanoate NADP plus oxidoreductase isomerizing | NADP + 2 3 Dihydroxy 3 methylvalerate <=> H plus + NADPH + R 3 Hydroxy 3 methyl 2 oxopentanoate | cytosol_0 | - | - | -
AS40_Kbase.sbml_R_rxn10237_c0: isohexadecanoyl phosphatidylserine decarboxylase | 2 H plus + Diisohexadecanoylphosphatidylserine => CO2 + Diisohexadecanoylphosphatidylethanolamine | cytosol_0 | - | - | -
AS40_Kbase.sbml_R_rxn01740_c0: Shikimate NADP plus 3 oxidoreductase | NADP + Shikimate <=> H plus + NADPH + 3 Dehydroshikimate | cytosol_0 | - | - | -
AS40_Kbase.sbml_R_rxn05327_c0: Decanoyl acyl carrier protein malonyl CoA C acyltransferasedecarboxylating oxoacyl and enoyl reducing | 2 H plus + NADH + 2E Decenoyl acp => NAD + Decanoyl ACP | cytosol_0 | - | - | -
AS40_Kbase.sbml_R_rxn05348_c0: Decanoyl acyl carrier protein malonyl acyl carrier protein C acyltransferase decarboxylating | Malonyl acyl carrierprotein + Decanoyl ACP => CO2 + ACP + 3 oxododecanoyl acp | cytosol_0 | - | - | -
AS40_Kbase.sbml_R_rxn05340_c0: 3R 3 Hydroxydodecanoyl acyl carrier protein NADP plus oxidoreductase | NADP + D 3 Hydroxydodecanoyl acp <=> NADPH + 3 oxododecanoyl acp | cytosol_0 | - | - | -
AS40_Kbase.sbml_R_rxn05465_c0: Malonyl CoA acyl carrier protein S malonyltransferase | H plus + ACP + Malonyl CoA <=> CoA + Malonyl acyl carrierprotein | cytosol_0 | - | - | -
AS40_Kbase.sbml_R_rxn05346_c0: butyryl acyl carrier protein malonyl acyl carrier protein C acyltransferase decarboxylating | Butyryl ACP + Malonyl acyl carrierprotein => CO2 + ACP + 3 Oxohexanoyl acp | cytosol_0 | - | - | -
AS40_Kbase.sbml_R_rxn05337_c0: 3R 3 Hydroxyhexanoyl acyl carrier protein NADP plus oxidoreductase | NADP + D 3 Hydroxyhexanoyl acp <=> NADPH + 3 Oxohexanoyl acp | cytosol_0 | - | - | -
AS40_Kbase.sbml_R_rxn08020_c0: laurate acyl carrier protein ligase | ATP + ACP + ddca => PPi + H plus + AMP + Dodecanoyl ACP | cytosol_0 | - | - | -
AS40_Kbase.sbml_R_rxn03175_c0: N 5 Phospho D ribosylformimino 5 amino 1 5 phospho D ribosyl 4 imidazolecarboxamide ketol isomerase | H plus + phosphoribosylformiminoaicar phosphate <=> phosphoribulosylformimino AICAR phosphate | cytosol_0 | - | - | -
AS40_Kbase.sbml_R_rxn03135_c0: R04558 | L Glutamine + phosphoribulosylformimino AICAR phosphate => 2 H plus + L Glutamate + D erythro imidazol glycerol phosphate + AICAR | cytosol_0 | - | - | -
AS40_Kbase.sbml_R_rxn01210_c0: 10 Formyltetrahydrofolate L glutamate ligase ADP forming | ATP + L Glutamate + 10 Formyltetrahydrofolate => H plus + ADP + Phosphate + 10 Formyl THF L glutamate | cytosol_0 | - | - | -
AS40_Kbase.sbml_R_rxn01124_c0: 2 Dehydro 3 deoxy D gluconate NAD plus 5 oxidoreductase | NAD + 2 keto 3 deoxygluconate <=> H plus + NADH + 2 5 Diketo 3 deoxy D gluconate | cytosol_0 | - | - | -
AS40_Kbase.sbml_R_rxn00182_c0: L glutamate NAD plus oxidoreductase deaminating | NAD + H2O + L Glutamate <=> H plus + NADH + 2 Oxoglutarate + NH3 | cytosol_0 | - | - | -
AS40_Kbase.sbml_R_rxn02320_c0: 5 Amino 2 oxopentanoate 2 oxoglutarate aminotransferase | 2 Oxoglutarate + L histidinol phosphate <=> L Glutamate + imidazole acetol phosphate | cytosol_0 | - | - | -
AS40_Kbase.sbml_R_rxn00192_c0: acetyl CoA L glutamate N acetyltransferase | Acetyl CoA + L Glutamate => H plus + CoA + N Acetyl L glutamate | cytosol_0 | - | - | -
AS40_Kbase.sbml_R_rxn08044_c0: N acetylmuramate 6 phosphate hydro lyase N acetyl D glucosamine 6 phosphate forming | H2O + MurNAc 6 phosphate <=> H plus + D Lactate + N Acetyl D glucosamine 6 phosphate | cytosol_0 | - | - | -
AS40_Kbase.sbml_R_rxn06864_c0: Biotinyl 5 AMP apo carboxylase ligase AMP forming | Biotinyl 5 AMP + Apo carboxylase <=> H plus + AMP + Holo carboxylase | cytosol_0 | - | - | -
AS40_Kbase.sbml_R_rxn00639_c0: GDP mannose mannophosphohydrolase | GDP mannose + H2O <=> 2 H plus + D Mannose1 phosphate + GMP | cytosol_0 | - | - | -
AS40_Kbase.sbml_R_rxn01000_c0: prephenate hydro lyase decarboxylating phenylpyruvate forming | H plus + Prephenate => CO2 + H2O + Phenylpyruvate | cytosol_0 | - | - | -
AS40_Kbase.sbml_R_rxn00999_c0: Phenylpyruvate oxygen oxidoreductase hydroxylating decarboxylating | O2 + Phenylpyruvate => CO2 + 2 Hydroxyphenylacetate | cytosol_0 | - | - | -
AS40_Kbase.sbml_R_rxn00493_c0: L Phenylalanine 2 oxoglutarate aminotransferase | 2 Oxoglutarate + L Phenylalanine <=> L Glutamate + Phenylpyruvate | cytosol_0 | - | - | -
AS40_Kbase.sbml_R_rxn00191_c0: L Alanine 2 oxoglutarate aminotransferase | 2 Oxoglutarate + L Alanine <=> L Glutamate + Pyruvate | cytosol_0 | - | - | -
AS40_Kbase.sbml_R_rxn00460_c0: UTP pyruvate 2 O phosphotransferase | Pyruvate + UTP => H plus + UDP + Phosphoenolpyruvate | cytosol_0 | - | - | -
AS40_Kbase.sbml_R_rxn00461_c0: Phosphoenolpyruvate UDP N acetyl D glucosamine 1 carboxyvinyl transferase | UDP N acetylglucosamine + Phosphoenolpyruvate => Phosphate + UDP N acetylglucosamine enolpyruvate | cytosol_0 | - | - | -
AS40_Kbase.sbml_R_rxn02285_c0: UDP N acetylmuramate NADP plus oxidoreductase | NADP + UDP MurNAc <=> H plus + NADPH + UDP N acetylglucosamine enolpyruvate | cytosol_0 | - | - | -
AS40_Kbase.sbml_R_rxn01706_c0: dUTP cytidine 5 phosphotransferase | Cytidine + dUTP <=> H plus + CMP + dUDP | cytosol_0 | - | - | -
AS40_Kbase.sbml_R_rxn09197_c0: Phosphatidylserine decarboxylase n C12 0 | 2 H plus + phosphatidylserine didodecanoyl => CO2 + phosphatidylethanolamine didodecanoyl | cytosol_0 | - | - | -
AS40_Kbase.sbml_R_rxn01211_c0: 5 10 Methenyltetrahydrofolate 5 hydrolase decyclizing | H2O + 5 10 Methenyltetrahydrofolate <=> H plus + 10 Formyltetrahydrofolate | cytosol_0 | - | - | -
AS40_Kbase.sbml_R_rxn05322_c0: Butyryl acyl carrier protein malonyl CoA C acyltransferasedecarboxylating oxoacyl and enoyl reducing | 2 H plus + NADH + But 2 enoyl acyl carrier protein => NAD + Butyryl ACP | cytosol_0 | - | - | -
AS40_Kbase.sbml_R_rxn10236_c0: anteisopentadecanoyl phosphatidylserine decarboxylase | 2 H plus + Dianteisopentadecanoylphosphatidylserine => CO2 + Dianteisopentadecanoylphosphatidylethanolamine | cytosol_0 | - | - | -
AS40_Kbase.sbml_R_rxn03253_c0: Decanoyl CoA acceptor 2 3 oxidoreductase | H plus + FAD + Decanoyl CoA <=> FADH2 + 2E Decenoyl CoA | cytosol_0 | - | - | -
AS40_Kbase.sbml_R_rxn03245_c0: S Hydroxydecanoyl CoA hydro lyase | S Hydroxydecanoyl CoA <=> H2O + 2E Decenoyl CoA | cytosol_0 | - | - | -
AS40_Kbase.sbml_R_rxn01509_c0: ATP dGMP phosphotransferase | H plus + ATP + dGMP <=> ADP + dGDP | cytosol_0 | - | - | -
AS40_Kbase.sbml_R_rxn01353_c0: ATP dGDP phosphotransferase | ATP + dGDP <=> ADP + dGTP | cytosol_0 | - | - | -
AS40_Kbase.sbml_R_rxn01370_c0: dGTP uridine 5 phosphotransferase | Uridine + dGTP <=> H plus + UMP + dGDP | cytosol_0 | - | - | -
AS40_Kbase.sbml_R_rxn03269_c0: dTDP 6 deoxy L mannose NADP plus 4 oxidoreductase | NADP + GDP L rhamnose <=> H plus + NADPH + GDP 4 oxo L rhamnose | cytosol_0 | - | - | -
AS40_Kbase.sbml_R_rxn09201_c0: Phosphatidylserine decarboxylase n C16 1 | 2 H plus + phosphatidylserine dihexadec 9 enoyl => CO2 + phosphatidylethanolamine dihexadec 9enoyl | cytosol_0 | - | - | -
AS40_Kbase.sbml_R_rxn00728_c0: L Kynurenine hydrolase | H2O + L Kynurenine <=> H plus + L Alanine + Anthranilate | cytosol_0 | - | - | -
AS40_Kbase.sbml_R_rxn12644_c0: methionyl aminopeptidase | H2O + ala L Thr L <=> L Alanine + L Threonine | cytosol_0 | - | - | -
AS40_Kbase.sbml_R_rxn12639_c0: RXN0 6976c | H2O + Ala Gln <=> L Alanine + L Glutamine | cytosol_0 | - | - | -
AS40_Kbase.sbml_R_rxn02286_c0: UDP N acetylmuramate L alanine ligase ADP forming | ATP + L Alanine + UDP MurNAc => H plus + ADP + Phosphate + UDP N acetylmuramoyl L alanine | cytosol_0 | - | - | -
AS40_Kbase.sbml_R_rxn05734_c0: aldehyde dehydrogenase glyoxylate NAD | NAD + H2O + Glyoxalate <=> 2 H plus + NADH + Oxalate | cytosol_0 | - | - | -
AS40_Kbase.sbml_R_rxn05338_c0: 3R 3 Hydroxydecanoyl acyl carrier protein NADP plus oxidoreductase | NADP + R 3 Hydroxydecanoyl acyl carrier protein <=> H plus + NADPH + 3 oxodecanoyl acp | cytosol_0 | - | - | -
AS40_Kbase.sbml_R_rxn01802_c0: Glutaryl CoA acceptor 2 3 oxidoreductase decarboxylating | H plus + FAD + Glutaryl CoA => CO2 + FADH2 + Crotonyl CoA | cytosol_0 | - | - | -
AS40_Kbase.sbml_R_rxn03062_c0: 3 Isopropylmalate NAD plus oxidoreductase | NAD + 3 Isopropylmalate <=> H plus + NADH + 2 isopropyl 3 oxosuccinate | cytosol_0 | - | - | -
AS40_Kbase.sbml_R_rxn02402_c0: Nicotinate nucleotide pyrophosphate phosphoribosyltransferase carboxylating | H plus + PRPP + Quinolinate => PPi + CO2 + Nicotinate ribonucleotide | cytosol_0 | - | - | -
AS40_Kbase.sbml_R_rxn02400_c0: Nicotinate D ribonucleotide phosphohydrolase | H2O + Nicotinate ribonucleotide => Phosphate + Nicotinate D ribonucleoside | cytosol_0 | - | - | -
AS40_Kbase.sbml_R_rxn01647_c0: Nicotinate D ribonucleoside orthophosphate ribosyltransferase | Phosphate + Nicotinate D ribonucleoside <=> H plus + Ribose 1 phosphate + Niacin | cytosol_0 | - | - | -
AS40_Kbase.sbml_R_rxn00611_c0: sn Glycerol 3 phosphate NAD plus 2 oxidoreductase | H plus + NADH + Glycerone phosphate => NAD + Glycerol 3 phosphate | cytosol_0 | - | - | -
AS40_Kbase.sbml_R_rxn08546_c0: glycerol 3 phosphate acyltransferase C12 0 | Glycerol 3 phosphate + Dodecanoyl ACP => ACP + 1 dodecanoyl sn glycerol 3 phosphate | cytosol_0 | - | - | -
AS40_Kbase.sbml_R_rxn05349_c0: acetyl CoA acyl carrier protein S acetyltransferase | Acetyl CoA + ACP <=> CoA + Acetyl ACP | cytosol_0 | - | - | -
AS40_Kbase.sbml_R_rxn05347_c0: Acyl acyl carrier protein malonyl acyl carrier protein C acyltransferase decarboxylating | Malonyl acyl carrierprotein + Acetyl ACP => CO2 + ACP + Acetoacetyl ACP | cytosol_0 | - | - | -
AS40_Kbase.sbml_R_rxn05339_c0: 3R 3 Hydroxybutanoyl acyl carrier protein NADP plus oxidoreductase | NADP + R 3 Hydroxybutanoyl acyl carrier protein <=> NADPH + Acetoacetyl ACP | cytosol_0 | - | - | -
AS40_Kbase.sbml_R_rxn08015_c0: acyl acyl carrier protein synthetase n C14 1 | ATP + ACP + tetradecenoate => PPi + 2 H plus + AMP + Tetradecenoyl ACP | cytosol_0 | - | - | -
AS40_Kbase.sbml_R_rxn00931_c0: L Proline NADP plus 5 oxidoreductase | NADP + L Proline <=> 2 H plus + NADPH + 1 Pyrroline 5 carboxylate | cytosol_0 | - | - | -
AS40_Kbase.sbml_R_rxn01313_c0: 5 6 7 8 tetrahydrobiopterin NAD plus oxidoreductase | H plus + NADH + Dihydrobiopterin <=> NAD + Tetrahydrobiopterin | cytosol_0 | - | - | -
AS40_Kbase.sbml_R_rxn01315_c0: L Phenylalanine tetrahydrobiopterin oxygen oxidoreductase 4 hydroxylating | O2 + L Phenylalanine + Tetrahydrobiopterin => H2O + L Tyrosine + Dihydrobiopterin | cytosol_0 | - | - | -
AS40_Kbase.sbml_R_rxn12847_c0: Gly Try aminopeptidase | H2O + Gly Tyr <=> Glycine + L Tyrosine | cytosol_0 | - | - | -
AS40_Kbase.sbml_R_rxn12646_c0: RXN0 6983c | H2O + Gly Gln <=> Glycine + L Glutamine | cytosol_0 | - | - | -
AS40_Kbase.sbml_R_rxn12844_c0: Gly Cys aminopeptidase | H2O + Gly Cys <=> Glycine + L Cysteine | cytosol_0 | - | - | -
AS40_Kbase.sbml_R_rxn12634_c0: methionyl aminopeptidase | H2O + gly glu L <=> Glycine + L Glutamate | cytosol_0 | - | - | -
AS40_Kbase.sbml_R_rxn02791_c0: 5 Glutamyl peptide amino acid 5 glutamyltransferase | L Glutamate + L 3 Cyanoalanine <=> H2O + gamma Glutamyl beta cyanoalanine | cytosol_0 | - | - | -
AS40_Kbase.sbml_R_rxn06937_c0: L glutamate tRNAGlu ligase AMP forming | ATP + L Glutamate + tRNA Glu => PPi + H plus + AMP + L Glutamyl tRNA Glu | cytosol_0 | - | - | -
AS40_Kbase.sbml_R_rxn03005_c0: R04326 | 2 H plus + Tetrahydrofolate + N Formyl GAR <=> H2O + 5 10 Methenyltetrahydrofolate + GAR | cytosol_0 | - | - | -
AS40_Kbase.sbml_R_rxn00907_c0: 5 10 methylenetetrahydrofolate NADP plus oxidoreductase | NADP + 5 10 Methylenetetrahydrofolate <=> NADPH + 5 10 Methenyltetrahydrofolate | cytosol_0 | - | - | -
AS40_Kbase.sbml_R_rxn01652_c0: S Aminomethyldihydrolipoylprotein 6S tetrahydrofolate aminomethyltransferase ammonia forming | H2O + 5 10 Methenyltetrahydrofolate <=> H plus + 5 Formyltetrahydrofolate | cytosol_0 | - | - | -
AS40_Kbase.sbml_R_rxn10235_c0: isopentadecanoyl phosphatidylserine decarboxylase | 2 H plus + Diisopentadecanoylphosphatidylserine => CO2 + Diisopentadecanoylphosphatidylethanolamine | cytosol_0 | - | - | -
AS40_Kbase.sbml_R_rxn03244_c0: S hydroxydecanoyl CoA NAD plus oxidoreductase | NAD + S Hydroxydecanoyl CoA <=> H plus + NADH + 3 Oxodecanoyl CoA | cytosol_0 | - | - | -
AS40_Kbase.sbml_R_rxn01857_c0: D Altronate NAD plus 3 oxidoreductase | NAD + D Altronate <=> H plus + NADH + D Tagaturonate | cytosol_0 | - | - | -
AS40_Kbase.sbml_R_rxn00313_c0: meso 2 6 diaminoheptanedioate carboxy lyase L lysine forming | H plus + meso 2 6 Diaminopimelate => CO2 + L Lysine | cytosol_0 | - | - | -
AS40_Kbase.sbml_R_rxn05325_c0: Octanoyl acyl carrier protein malonyl CoA C acyltransferasedecarboxylating oxoacyl and enoyl reducing | H plus + NADH + 2E Octenoyl acp => NAD + Octanoyl ACP | cytosol_0 | - | - | -
AS40_Kbase.sbml_R_rxn05343_c0: Octanoyl acyl carrier protein malonyl acyl carrier protein C acyltransferase decarboxylating | Malonyl acyl carrierprotein + Octanoyl ACP => CO2 + ACP + 3 oxodecanoyl acp | cytosol_0 | - | - | -
AS40_Kbase.sbml_R_rxn08021_c0: acyl acyl carrier protein synthetase n C10 0 | ATP + ACP + Decanoate => PPi + H plus + AMP + Decanoyl ACP | cytosol_0 | - | - | -
AS40_Kbase.sbml_R_rxn01053_c0: S lactaldehyde NAD plus oxidoreductase | NAD + H2O + L Lactaldehyde <=> 2 H plus + NADH + L Lactate | cytosol_0 | - | - | -
AS40_Kbase.sbml_R_rxn08089_c0: 1 octadec 7 enoyl sn glycerol 3 phosphate O acyltransferase n C18 1 | H plus + Octadecenoyl ACP + 1 octadec 11 enoyl sn glycerol 3 phosphate => ACP + 1 2 dioctadec 11 enoyl sn glycerol 3 phosphate | cytosol_0 | - | - | -
AS40_Kbase.sbml_R_rxn47768_c0: 3 oxo glutaryl acp methyl ester synthase | Malonyl acyl carrierprotein + Malonyl acp methyl ester <=> CO2 + ACP + 3 Ketoglutaryl ACP methyl ester | cytosol_0 | - | - | -
AS40_Kbase.sbml_R_rxn23336_c0: octanoyl GcvH transferase | Octanoyl ACP + Gcv H <=> H plus + ACP + Octanoylated Gcv H | cytosol_0 | - | - | -
AS40_Kbase.sbml_R_rxn05442_c0: 11 methyl trans dodec 2 enoyl ACP NAD plus oxidoreductase A specific | H plus + NADH + 11 methyl trans dodec 2 enoyl ACP => NAD + 11 methyl dodecanoyl ACP | cytosol_0 | - | - | -
AS40_Kbase.sbml_R_rxn02792_c0: gamma glutamyltranspeptidase family protein | H plus + L Glutamate + L 3 Cyanoalanine => CO2 + H2O + gamma Glutamyl 3 aminopropiononitrile | cytosol_0 | - | - | -
AS40_Kbase.sbml_R_rxn00048_c0: 6 7 Dimethyl 8 1 D ribityllumazine 6 7 dimethyl 8 1 D ribityllumazine 2 3 butanediyltransferase | H plus + 2 6 7 Dimethyl 8 1 D ribityllumazine => Riboflavin + 4 1 D Ribitylamino 5 aminouracil | cytosol_0 | - | - | -
AS40_Kbase.sbml_R_rxn03080_c0: 5 amino 6 D ribitylaminouracil butanedionetransferase | 3 4 dihydroxy 2 butanone4 phosphate + 4 1 D Ribitylamino 5 aminouracil => H plus + 2 H2O + Phosphate + 6 7 Dimethyl 8 1 D ribityllumazine | cytosol_0 | - | - | -
AS40_Kbase.sbml_R_rxn09200_c0: Phosphatidylserine decarboxylase n C16 0 | 2 H plus + phosphatidylserine dihexadecanoyl => CO2 + phosphatidylethanolamine dihexadecanoyl | cytosol_0 | - | - | -
AS40_Kbase.sbml_R_rxn03962_c0: GDP L fucose NADP plus 4 oxidoreductase 3 5 epimerizing | NADP + GDP L fucose <=> H plus + NADPH + GDP 4 dehydro D rhamnose | cytosol_0 | - | - | -
AS40_Kbase.sbml_R_rxn02475_c0: 2 5 Diamino 6 hydroxy 4 5 phosphoribosylamino pyrimidine 2 aminohydrolase | H plus + H2O + 2 5 Diamino 6 5 phosphoribosylamino 4 pyrimidineone => NH3 + 5 Amino 6 5 phosphoribosylaminouracil | cytosol_0 | - | - | -
AS40_Kbase.sbml_R_rxn02474_c0: 5 amino 6 5 phosphoribitylaminouracil NADP plus 1 oxidoreductase | NADP + 5 Amino 6 5 phosphoribitylaminouracil <=> H plus + NADPH + 5 Amino 6 5 phosphoribosylaminouracil | cytosol_0 | - | - | -
AS40_Kbase.sbml_R_rxn03108_c0: ATP 4 amino 2 methyl 5 phosphomethylpyrimidine phosphotransferase | H plus + ATP + 4 Amino 5 phosphomethyl 2 methylpyrimidine => ADP + 4 Amino 2 methyl 5 diphosphomethylpyrimidine | cytosol_0 | - | - | -
AS40_Kbase.sbml_R_rxn02305_c0: 2 methyl 4 amino 5 hydroxymethylpyrimidine diphosphate 4 methyl 5 2 phosphoethyl thiazole 2 methyl 4 aminopyridine 5 methenyltransferase | 4 Methyl 5 2 phosphoethyl thiazole + 4 Amino 2 methyl 5 diphosphomethylpyrimidine => PPi + Thiamine phosphate | cytosol_0 | - | - | -
AS40_Kbase.sbml_R_rxn00438_c0: ATP thiamin phosphate phosphotransferase | H plus + ATP + Thiamine phosphate => TPP + ADP | cytosol_0 | - | - | -
AS40_Kbase.sbml_R_rxn23043_c0: thiamin phosphate synthase | 2 H plus + 4 Amino 2 methyl 5 diphosphomethylpyrimidine + 2 2R 5Z 2 Carboxy 4 methylthiazol 52H ylideneethyl phosphate => PPi + CO2 + Thiamine phosphate | cytosol_0 | - | - | -
AS40_Kbase.sbml_R_rxn23042_c0: thiamine phosphate diphosphorylase | 2 H plus + 4 Amino 2 methyl 5 diphosphomethylpyrimidine + 2 2 Carboxy 4 methylthiazol 5 ylethyl phosphate => PPi + CO2 + Thiamine phosphate | cytosol_0 | - | - | -
AS40_Kbase.sbml_R_rxn00634_c0: D Glucitol NAD plus 2 oxidoreductase | NAD + Sorbitol <=> H plus + NADH + D Fructose | cytosol_0 | - | - | -
AS40_Kbase.sbml_R_rxn00278_c0: L Alanine NAD plus oxidoreductase deaminating | NAD + H2O + L Alanine <=> H plus + NADH + NH3 + Pyruvate | cytosol_0 | - | - | -
AS40_Kbase.sbml_R_rxn00411_c0: CTP pyruvate 2 O phosphotransferase | CTP + Pyruvate => H plus + CDP + Phosphoenolpyruvate | cytosol_0 | - | - | -
AS40_Kbase.sbml_R_rxn02476_c0: Phosphoenolpyruvate 3 phosphoshikimate 5 O 1 carboxyvinyl transferase | Phosphoenolpyruvate + 3 phosphoshikimate <=> Phosphate + 5 O 1 Carboxyvinyl 3 phosphoshikimate | cytosol_0 | - | - | -
AS40_Kbase.sbml_R_rxn01255_c0: 5 O 1 Carboxyvinyl 3 phosphoshikimate phosphate lyase chorismate forming | 5 O 1 Carboxyvinyl 3 phosphoshikimate => Phosphate + Chorismate | cytosol_0 | - | - | -
AS40_Kbase.sbml_R_rxn00727_c0: Chorismate pyruvate lyase amino accepting | L Glutamine + Chorismate => H plus + L Glutamate + Pyruvate + Anthranilate | cytosol_0 | - | - | -
AS40_Kbase.sbml_R_rxn00304_c0: GTP pyruvate 2 O phosphotransferase | GTP + Pyruvate => H plus + Phosphoenolpyruvate + GDP | cytosol_0 | - | - | -
AS40_Kbase.sbml_R_rxn01332_c0: Phosphoenolpyruvate D erythrose 4 phosphate C 1 carboxyvinyltransferase phosphate hydrolysing 2 carboxy 2 oxoethyl forming | Phosphoenolpyruvate + H2O + D Erythrose4 phosphate => Phosphate + DAHP | cytosol_0 | - | - | -
AS40_Kbase.sbml_R_rxn02212_c0: 2 Dehydro 3 deoxy D arabino heptonate 7 phosphate phosphate lyase cyclyzing | DAHP => Phosphate + 5 Dehydroquinate | cytosol_0 | - | - | -
AS40_Kbase.sbml_R_rxn02213_c0: 3 Dehydroquinate hydro lyase | 5 Dehydroquinate => H2O + 3 Dehydroshikimate | cytosol_0 | - | - | -
AS40_Kbase.sbml_R_rxn00840_c0: dATP pyruvate 2 O phosphotransferase | Pyruvate + dATP <=> H plus + Phosphoenolpyruvate + dADP | cytosol_0 | - | - | -
AS40_Kbase.sbml_R_rxn01646_c0: N Ribosylnicotinamide orthophosphate ribosyltransferase | Phosphate + N Ribosylnicotinamide <=> H plus + Ribose 1 phosphate + Nicotinamide | cytosol_0 | - | - | -
AS40_Kbase.sbml_R_rxn05029_c0: ATP cobinamide Cobeta adenosyltransferase | H plus + ATP + Cobinamide => Triphosphate + Adenosyl cobinamide | cytosol_0 | - | - | -
AS40_Kbase.sbml_R_rxn03536_c0: R05221 | ATP + Adenosyl cobinamide => H plus + ADP + Adenosyl cobinamide phosphate | cytosol_0 | - | - | -
AS40_Kbase.sbml_R_rxn02303_c0: Coproporphyrinogen oxygen oxidoreductasedecarboxylating | 2 H plus + O2 + CoproporphyrinogenIII => 2 CO2 + 2 H2O + ProtoporphyrinogenIX | cytosol_0 | - | - | -
AS40_Kbase.sbml_R_rxn01987_c0: R02750 | H plus + ADP + deoxyribose 5 phosphate <=> ATP + Thyminose | cytosol_0 | - | - | -
AS40_Kbase.sbml_R_rxn05902_c0: sulphite reductase | 3 H2O + H2S + 3 Oxidizedferredoxin <=> 6 H plus + Sulfite + 3 Reducedferredoxin | cytosol_0 | - | - | -
AS40_Kbase.sbml_R_rxn05436_c0: 10 methyl trans dodec 2 enoyl ACP NAD plus oxidoreductase A specific | H plus + NADH + 10 methyl trans dodec 2 enoyl ACP => NAD + 10 methyl dodecanoyl ACP | cytosol_0 | - | - | -
AS40_Kbase.sbml_R_rxn06377_c0: glycine lipoylprotein oxidoreductase decarboxylating and acceptor aminomethylating | H plus + Glycine + Lipoylprotein => CO2 + S Aminomethyldihydrolipoylprotein | cytosol_0 | - | - | -
AS40_Kbase.sbml_R_rxn06600_c0: S aminomethyldihydrolipoylprotein 6S tetrahydrofolate aminomethyltransferase ammonia forming | Tetrahydrofolate + S Aminomethyldihydrolipoylprotein => NH3 + 5 10 Methylenetetrahydrofolate + Dihydrolipolprotein | cytosol_0 | - | - | -
AS40_Kbase.sbml_R_rxn00912_c0: 5 10 Methylenetetrahydrofolate 3 methyl 2 oxobutanoate hydroxymethyltransferase | H2O + 3 Methyl 2 oxobutanoate + 5 10 Methylenetetrahydrofolate <=> Tetrahydrofolate + 2 Dehydropantoate | cytosol_0 | - | - | -
AS40_Kbase.sbml_R_rxn03137_c0: 10 Formyltetrahydrofolate 5 phosphoribosyl 5 amino 4 imidazolecarboxamide formyltransferase | 10 Formyltetrahydrofolate + AICAR <=> Tetrahydrofolate + FAICAR | cytosol_0 | - | - | -
AS40_Kbase.sbml_R_rxn00693_c0: 5 Methyltetrahydrofolate L homocysteine S methyltransferase | 5 Methyltetrahydrofolate + Homocysteine <=> Tetrahydrofolate + L Methionine | cytosol_0 | - | - | -
AS40_Kbase.sbml_R_rxn12635_c0: RXN0 6974c | H2O + Gly Met <=> Glycine + L Methionine | cytosol_0 | - | - | -
AS40_Kbase.sbml_R_rxn12845_c0: Gly Leu aminopeptidase | H2O + Gly Leu <=> Glycine + L Leucine | cytosol_0 | - | - | -
AS40_Kbase.sbml_R_rxn00650_c0: L cysteinylglycine dipeptidase | H2O + Cys Gly <=> Glycine + L Cysteine | cytosol_0 | - | - | -
AS40_Kbase.sbml_R_rxn02895_c0: 5 Phospho D ribosylamine glycine ligase ADP forming | ATP + Glycine + 5 Phosphoribosylamine => H plus + ADP + Phosphate + GAR | cytosol_0 | - | - | -
AS40_Kbase.sbml_R_rxn12822_c0: L glutamate ferredoxin oxidoreductase transaminating | 2 L Glutamate + 2 Oxidizedferredoxin <=> 2 H plus + 2 Oxoglutarate + L Glutamine + 2 Reducedferredoxin | cytosol_0 | - | - | -
AS40_Kbase.sbml_R_rxn01575_c0: L Isoleucine 2 oxoglutarate aminotransferase | 2 Oxoglutarate + L Isoleucine <=> L Glutamate + 3MOP | cytosol_0 | - | - | -
AS40_Kbase.sbml_R_rxn00555_c0: L glutamine D fructose 6 phosphate isomerase deaminating | D fructose 6 phosphate + L Glutamine <=> L Glutamate + D Glucosamine phosphate | cytosol_0 | - | - | -
AS40_Kbase.sbml_R_rxn00647_c0: L Cysteine 2 oxoglutarate aminotransferase | 2 Oxoglutarate + L Cysteine <=> L Glutamate + Mercaptopyruvate | cytosol_0 | - | - | -